AGORA2 Streptococcus agalactiae MRI Z1 201, a genome-scale metabolic model of Streptococcus agalactiae MRI Z1 201: subsystems with one or two reactions

- 2-Hydroxymuconate ⇌ 4-Oxalocrotonate in the cytosol. 4-oxalocrotonate tautomerase (EC 5.3.2.6), encoded by SAG0114_RS0102695.
- 2-Carboxy-2,5-dihydro-5-oxofuran-2-acetate + proton → 5-Oxo-4,5-dihydrofuran-2-acetate + Carbon dioxide in the cytosol. 4-carboxymuconolactone decarboxylase (EC 4.1.1.44), encoded by SAG0114_RS0104665 or WP_000660664.1.
Subsystem: Benzoate degradation

- ATP + Dimethylallyl diphosphate + proton ⇌ Isopentenyladenosine-5-triphosphate + Diphosphate in the cytosol. 2-Isopentenyl-diphosphate:ATP delta2-isopentenyltransferase, encoded by SAG0114_RS0102870 or WP_000690163.1.
- ADP + Dimethylallyl diphosphate + proton ⇌ Isopnetenyladenosine-5-diphosphate + Diphosphate in the cytosol. 2-Isopentenyl-diphosphate:ADP delta2-isopentenyltransferase, encoded by SAG0114_RS0102870 or WP_000690163.1.
Subsystem: Zeatin biosynthesis

- (Hydroxymethylphenyl)succinyl-CoA + Nicotinamide adenine dinucleotide ⇌ Benzoylsuccinyl-CoA + proton + Nicotinamide adenine dinucleotide - reduced in the cytosol. (3S)-3-Hydroxyacyl-CoA:NAD+ oxidoreductase, encoded by SAG0114_RS0105735.
- 4-Methylmuconolactone ⇌ 3-Methylmuconolactone in the cytosol. 4-Carboxymethyl-4-methylbut-2-en-1,4-olide methylmutase, encoded by WP_001875905.1.
Subsystem: Toluene degradation

- 3-hydroxypropanoyl-CoA(4-) ⇌ Water + acryloyl-CoA(4-) in the cytosol. 3-Hydroxypropionyl-CoA hydro-lyase, encoded by WP_000667365.1.
Subsystem: Carbon fixation pathways in prokaryotes

- 4-nitrophenyl phosphate(2-) + Water → proton + hydrogenphosphate + 4-Hydroxynitrobenzene, p-Nitrophenol in the cytosol. 4-Nitrophenyl phosphate phosphohydrolase (EC 3.1.3.1, 3.1.3.2, 3.1.3.41), encoded by QOR44_RS06790 [WP_000721261.1].
- Benzaldehyde cyanohydrin ⇌ Benzaldehyde + hydrogen cyanide in the cytosol. Mandelonitrile benzaldehyde-lyase, encoded by WP_000934330.1.
Subsystem: Aminobenzoate degradation

- Apigenin 7-O-beta-D-glucoside + UDP-apiose ⇌ Apigenin 7-O-[beta-D-apiosyl-(1->2)-beta-D-glucoside] + proton + UDP in the cytosol. UDP-apiose:apigenin 7-O-beta-D-glucoside 2-O-beta-D-apiofuranosyltransferase, encoded by SAG0114_RS0103220.
- Digalacturonate + Water ⇌ 2 D-Galacturonate in the cytosol. Digalacturonate hydrolase, encoded by SAG0114_RS0108970.
Subsystem: Plant polysaccharide degradation

- CMP-N-acetyl-beta-neuraminate(2-) + alpha-N-acetylneuraminosyl-(2->3)-beta-D-galactosyl-(1->4)-beta-D-glucosylceramide(1-) ⇌ CMP + GD3 + proton in the cytosol. CMP-N-acetylneuraminate:alpha-N-acetylneuraminyl-2,3-beta-D-galactoside alpha-2,8-N-acetylneuraminyltransferase, encoded by SAG0114_RS0104315.
- alpha-N-Acetylneuraminyl-2,3-beta-D-galactosyl-R + CMP-N-acetyl-beta-neuraminate(2-) ⇌ alpha-N-Acetylneuraminyl-2,8-alpha-N-acetylneuraminyl-2,3-beta-D- galactosyl-R + CMP + proton in the cytosol. CMP-N-acetylneuraminate:alpha-N-acetylneuraminyl-2,3-beta-D-galactoside alpha-2,8-N-acetylneuraminyltransferase, encoded by SAG0114_RS0104315.
Subsystem: N-glycan degradation

- L-ascorbate-6-phosphate + Water → 3-keto-L-gulonate-6-phosphate + proton in the cytosol. L-ascorbate 6-phosphate lactonase (EC 3.1.1.-), encoded by SAG0114_RS0108615.
- D-Galactarate → 5-Dehydro-4-deoxy-D-glucarate + Water in the cytosol. galactarate dehydratase (EC 4.2.1.42), encoded by SAG0114_RS0100635 or WP_000277598.1 or SAG0114_RS0107725.
Subsystem: Ascorbate and aldarate metabolism

- Holocarboxylase (biotin covalent bound to Lys residue of apoC) + ATP + Bicarbonate → ADP + Carboxybiotin-carboxyl-carrier protein + proton + hydrogenphosphate in the cytosol. biotin-carboxyl-carrier-protein:carbon-dioxide ligase (ADP-forming), encoded by (SAG0114_RS0102985 and SAG0114_RS0102995 and SAG0114_RS0101510 and unknown gene) or WP_001048172.1.
- S-Adenosyl-L-methionine + Dethiobiotin + Sulfur → Biotin + 5-Deoxyadenosine + proton + L-methionine in the cytosol. Biotin synthase (EC 2.8.1.6), encoded by 1154838.3.873.peg.
Subsystem: Biotin metabolism

- Biuret + Water ⇌ Allophanate + Ammonium in the cytosol. biuret amidohydrolase, encoded by SAG0114_RS0108830 or WP_000594935.1 or SAG0114_RS0106545 or def [WP_001272875.1].
- Biuret + Water + proton ⇌ Carbon dioxide + Ammonium + Urea in the cytosol. Biuret amidohydrolase, encoded by def [WP_001272875.1] or SAG0114_RS0108830 or SAG0114_RS0106545 or WP_000594935.1.
Subsystem: Atrazine degradation

- (3S)-Citryl-CoA ⇌ Acetyl-CoA + proton + Oxaloacetate in the cytosol. (3S)-citryl-CoA oxaloacetate-lyase (acetyl-CoA-forming), encoded by WP_000134314.1 or SAG0114_RS0105070.
- 2-Oxobutanoate + Carbon dioxide ⇌ proton + Methyloxaloacetate in the cytosol. methyloxaloacetate carboxy-lyase (2-oxobutanoate-forming), encoded by WP_000348826.1 or SAG0114_RS0106500.
Subsystem: C5-branched dibasic acid metabolism

- 25(S)-trihydroxycoprostanoyl-CoA + Nicotinamide adenine dinucleotide ⇌ 3a,7a-Dihydroxy-5b-24-oxocholestanoyl-CoA + proton + Nicotinamide adenine dinucleotide - reduced in the cytosol. 3alpha,7alpha,24-trihydroxy-5beta-cholestanoyl-CoA oxidoreductase (NAD), encoded by SAG0114_RS0105735.
Subsystem: Steroid metabolism

- L-Glutamyl-tRNA(Glu) + proton + Nicotinamide adenine dinucleotide phosphate - reduced → L-Glutamate 1-semialdehyde + Nicotinamide adenine dinucleotide phosphate + tRNA (Glu) in the cytosol. glutamyl-tRNA reductase (EC 1.2.1.70), no gene assigned.
- ATP + L-glutamate + tRNA (Glu) → AMP + L-Glutamyl-tRNA(Glu) + Diphosphate in the cytosol. Glutamyl-tRNA synthetase (EC 6.1.1.17), encoded by SAG0114_RS0103435.
Subsystem: tRNA Charging

- Water + Isochorismate → 2,3-Dihydro-2,3-dihydroxybenzoate + Pyruvate in the cytosol. isochorismatase (EC 3.3.2.1), encoded by WP_000128167.1 or WP_000158743.1 or SAG0114_RS0105670.
Subsystem: Biosynthesis of siderophore group nonribosomal peptides

- CTP + 3-Deoxy-D-manno-2-octulosonate → CMP-3-deoxy-D-manno-octulosonate + Diphosphate in the cytosol. 3-deoxy-manno-octulosonate cytidylyltransferase (EC 2.7.7.38), encoded by SAG0114_RS0108925 or QOR44_RS09075 [WP_000664686.1].
- dTDP-4-dehydro-6-deoxy-L-mannose(2-) + proton + Nicotinamide adenine dinucleotide phosphate - reduced ⇌ dTDP-L-rhamnose + Nicotinamide adenine dinucleotide phosphate in the cytosol. dTDP-4-dehydrorhamnose reductase, reversible (EC 1.1.1.133), encoded by SAG0114_RS0107685 or SAG0114_RS0107685.
Subsystem: Lipopolysaccharide biosynthesis

- Protein serine ⇌ [Protein]-D-serine in the cytosol. [Protein]-L-serine epimerase, encoded by racE [WP_000378351.1] or SAG0114_RS0105395.
- ATP + Protein histidine → ADP + proton + Protein N-pros-phosphohistidine in the cytosol. ATP:protein-L-histidine N(pi)-phosphotransferase, encoded by SAG0114_RS0108200 or WP_000047535.1.
Subsystem: Histone phosphorylation

- cis-2-Methyl-5-isopropylhexa-2,5-dienal + Water + Nicotinamide adenine dinucleotide ⇌ cis-2-Methyl-5-isopropylhexa-2,5-dienoic acid + 2 proton + Nicotinamide adenine dinucleotide - reduced in the cytosol. cis-2-Methyl-5-isopropylhexa-2,5-dienal dehydrogenase, encoded by WP_000542452.1 or SAG0114_RS0102570.
- Water + Nicotinamide adenine dinucleotide + trans-2-Methyl-5-isopropylhexa-2,5-dienal ⇌ 2 proton + Nicotinamide adenine dinucleotide - reduced + trans-2-Methyl-5-isopropylhexa-2,5-dienoic acid in the cytosol. trans-2-Methyl-5-isopropylhexa-2,5-dienal dehydrogenase, encoded by SAG0114_RS0102570 or WP_000542452.1.
Subsystem: Limonene and pinene degradation

- Water + N-Methyl-2-oxoglutaramate ⇌ 2-Oxoglutarate + methylammonium in the cytosol. N-Methyl-2-oxoglutaramate methylamidohydrolase, encoded by WP_000511832.1 or WP_000231320.1 or WP_000392204.1 or WP_017647531.1.
Subsystem: Primary amine metabolism

- ITP(3-) + Oxaloacetate → Carbon dioxide + IDP(3-) + Phosphoenolpyruvate in the cytosol. ITP oxaloacetate carboxy lyase adding ITP phosphoenolpyruvate forming, irreversible, encoded by WP_000595815.1 or SAG0114_RS0102630.
Subsystem: Citric acid cycle

- proton + Oxaloacetate → Carbon dioxide + Pyruvate in the cytosol. Oxaloacetate Decarboxylase (EC 1.1.1.38, 1.1.1.40, 4.1.1.-, 4.1.1.3), encoded by SAG0114_RS0106500 or WP_000348826.1.
- ATP + D-glycerate → 3-Phospho-D-glycerate + ADP + proton in the cytosol. ATP:(R)-Glycerate 3-Phosphotransferase Ec:2.7.1.31, encoded by SAG0114_RS0109295 or WP_000869898.1 or SAG0114_RS0109850 or SAG0114_RS0102465 or SAG0114_RS0101325.
Subsystem: Unassigned

- (Z)-Phenylacetaldehyde oxime ⇌ Benzyl cyanide + Water in the cytosol. (Z)-phenylacetaldehyde-oxime hydro-lyase, encoded by SAG0114_RS0105795 or WP_000369172.1 or WP_000625941.1.
Subsystem: Cyanoamino acid metabolism

- Water + Diphosphate → proton + 2 hydrogenphosphate in the cytosol. Inorganic Diphosphatase (EC 3.6.1.1), encoded by SAG0114_RS0107820 or WP_000036015.1.
Subsystem: Oxidative phosphorylation

- ATP + Lipoate ⇌ lipoyl-AMP(1-) + Diphosphate in the cytosol. RE1944 (EC 2.3.1.65), encoded by SAG0114_RS0101765 or SAG0114_RS0102590.
Subsystem: Lipoate metabolism

- Water + Se-Adenosylselenohomocysteine → Adenosine + Selenohomocysteine in the cytosol. Se-Adenosylselenohomocysteine Hydrolase (EC 3.3.1.1), encoded by WP_000128167.1 or SAG0114_RS0105670 or WP_000158743.1.
- ATP + proton + selenate → Adenylylselenate + Diphosphate in the cytosol. Selenate Adenylyltransferase (EC 2.7.7.4), encoded by WP_017771334.1.
Subsystem: Selenoamino acid metabolism

- 2 proton + 2 superoxide → Hydrogen peroxide + O2 in the cytosol. Superoxide Dismutase (EC 1.15.1.1), encoded by SAG0114_RS0101300.
- Hydrogen peroxide + Reduced thioredoxin → 2 Water + Oxidized thioredoxin in the cytosol. hydrogen peroxide reductase (thioredoxin) (EC 1.11.1.7), encoded by SAG0114_RS0105965.
Subsystem: ROS detoxification

- Water + Hypotaurine + Nicotinamide adenine dinucleotide ⇌ proton + Nicotinamide adenine dinucleotide - reduced + Taurine in the cytosol. Hypotaurine:NAD+ Oxidoreductase, encoded by WP_000043887.1.
- L-arginine + Taurine ⇌ Ornithine + Taurocyamine in the cytosol. L-arginine:taurine amidinotransferase, encoded by SAG0114_RS0106640 or SAG0114_RS0108660 or fsa [WP_000873297.1].
Subsystem: Taurine and hypotaurine metabolism

- ATP + Dephospho-CoA + proton ⇌ Adenine + 2-(5-triphosphoribosyl)-3-dephospho-CoA in the cytosol. triphosphoribosyl-dephospho-CoA synthase, encoded by SAG0114_RS0105325 or upp [WP_000514490.1] or WP_000155910.1 or SAG0114_RS0107985.
- Water + Peptide-L-methionine + Oxidized thioredoxin ⇌ Peptide-L-methionine (R)-S-oxide + Reduced thioredoxin in the cytosol. Peptide-methionine thioredoxin-disulfide S-oxidoreductase, encoded by SAG0114_RS0101875.
Subsystem: Others

- N-[(R)-pantothenoyl]-L-cysteinate + ATP ⇌ N-((R)-4-Phosphopantothenoyl)-L-cysteine + ADP + proton in the cytosol. ATP:Pantothenate 4-Phosphotransferase (EC 2.7.1.33), encoded by SAG0114_RS0101965.
Subsystem: CoA catabolism

- Nicotinamide adenine dinucleotide + 5beta-cholestane-3alpha,7alpha,26-triol ⇌ proton + Nicotinamide adenine dinucleotide - reduced + 3alpha,7alpha-dihydroxy-5beta-cholestan-26-al in the cytosol. Alcohol Dehydrogenase Bile Acid Biosynthesis, encoded by QOR44_RS07990 [WP_001200719.1] or SAG0114_RS0103875 or SAG0114_RS0103880.
Subsystem: Bile acid synthesis